Inositol phosphate metabolism in Catenibacterium mitsuokai DSM 15897
Subsystem of AGORA 1.03 Catenibacterium mitsuokai DSM 15897, a genome-scale metabolic model of Catenibacterium mitsuokai DSM 15897. It holds 3 reactions and 1 gene.

1. Myo-Inositol 1-Phosphatase (MI1PP), EC 3.1.3.25
   H2O + 1D-myo-inositol 1-phosphate(2-) → myo-inositol + phosphate  (cytosol)
   Genes: 451640.5.peg.2121

2. Myo-Inositol 3-Phosphatase (MI3PP), EC 3.1.3.25
   H2O + 1D-myo-inositol 3-phosphate(2-) → myo-inositol + phosphate  (cytosol)
   Genes: 451640.5.peg.2121

3. Myo-Inositol 4-Phosphatase (MI4PP), EC 3.1.3.25
   H2O + 1D-myo-inositol 4-phosphate(2-) → myo-inositol + phosphate  (cytosol)
   Genes: 451640.5.peg.2121